One subsystem of SRR9205626.asm1 (Gibbons-Lab/2021_microbiome_course_data), a genome-scale metabolic model of an organism or community that the file does not name: 132 reactions and 124 genes.
The model file names no subsystems; reactions are grouped by the subsystem or pathway that their identifiers have in BiGG, VMH, KEGG or MetaCyc, so a group may be only a fragment of its pathway.

1. S-Propane-1,2-diol facilitated transport
   (S)-Propane-1,2-diol [extracellular space] <=> (S)-Propane-1,2-diol [cytosol]
   Genes: k141_63_58

2. Lacaldehyde reductase (S-propane-1,2-diol forming), EC 1.1.1.77
   H+ + L-Lactaldehyde + NADH <=> (S)-Propane-1,2-diol + NAD+  (cytosol)
   Genes: k141_16_281

3. 1,3-propanediol dehydrogenase
   3-Hydroxypropanal + H+ + NADPH <=> 1,3-Propanediol + NADP+  (cytosol)
   Genes: k141_51_90

4. 2-dehydro-D-gluconate reductase (NADH)
   2-Dehydro-D-gluconate + H+ + NADH => D-Gluconate + NAD+  (cytosol)
   Genes: k141_86_334

5. 5-keto-D-gluconate 5-reductase
   D-Gluconate + NAD+ <=> 5-Dehydro-D-gluconate + H+ + NADH  (cytosol)
   Genes: k141_74_55

6. 5-dehydro-D-gluconate reductase, EC 1.1.1.69
   5-Dehydro-D-gluconate + H+ + NADPH => D-Gluconate + NADP+  (cytosol)
   Genes: k141_74_55

7. Gluconokinase, EC 2.7.1.12
   ATP + D-Gluconate => 6-Phospho-D-gluconate + ADP + H+  (cytosol)
   Genes: k141_78_9

8. L-idonate 5-dehydrogenase, EC 1.1.1.264, 1.1.1.366
   5-Dehydro-D-gluconate + H+ + NADH <=> L-Idonate + NAD+  (cytosol)

9. 2-dehydro-D-gluconate reductase (NADPH), EC 1.1.1.215
   2-Dehydro-D-gluconate + H+ + NADPH => D-Gluconate + NADP+  (cytosol)
   Genes: k141_86_334

10. Alpha-amylase
   1,4-alpha-D-glucan => Maltohexaose  (cytosol)
   Genes: k141_63_44

11. Amylomaltase (maltohexaose), EC 2.4.1.25
   Maltose + Maltohexaose => D-Glucose + Maltoheptaose  (cytosol)
   Genes: k141_84_178

12. Xylose isomerase, EC 5.3.1.5
   D-Glucose <=> D-Fructose  (cytosol)
   Genes: k141_106_146

13. Hexokinase (D-fructose:ATP), EC 2.7.1.1, 2.7.1.4
   ATP + D-Fructose => ADP + D-Fructose 6-phosphate + H+  (cytosol)
   Genes: k141_10_362 or k141_44_28 or k141_47_8 or k141_76_116 or k141_84_295

14. D-fructose 6-phosphate phosphatase
   D-Fructose 6-phosphate + H2O => D-Fructose + Phosphate  (cytosol)
   Genes: k141_63_36 or k141_79_130

15. Mannose-6-phosphate isomerase, EC 5.3.1.8
   D-Mannose 6-phosphate <=> D-Fructose 6-phosphate  (cytosol)
   Genes: k141_104_96 or k141_51_154 or k141_8_27

16. Maltodextrin glucosidase (maltoheptaose), EC 3.2.1.20
   H2O + Maltoheptaose => D-Glucose + Maltohexaose  (cytosol)
   Genes: k141_10_97 or k141_63_44

17. Maltodextrin glucosidase (maltohexaose), EC 3.2.1.20
   H2O + Maltohexaose => D-Glucose + Maltopentaose  (cytosol)
   Genes: k141_10_97 or k141_63_44

18. Amylomaltase (maltopentaose), EC 2.4.1.25
   Maltose + Maltopentaose => D-Glucose + Maltohexaose  (cytosol)
   Genes: k141_84_178

19. Maltodextrin phosphorylase (maltohexaose), EC 2.4.1.1
   Maltohexaose + Phosphate <=> D-Glucose 1-phosphate + Maltopentaose  (cytosol)
   Genes: k141_51_9

20. Maltodextrin phosphorylase (maltopentaose), EC 2.4.1.1
   Maltopentaose + Phosphate <=> D-Glucose 1-phosphate + Maltotetraose  (cytosol)
   Genes: k141_51_9

21. Maltodextrin phosphorylase (maltoheptaose), EC 2.4.1.1
   Maltoheptaose + Phosphate <=> D-Glucose 1-phosphate + Maltohexaose  (cytosol)
   Genes: k141_51_9

22. Phosphoglucomutase, EC 5.4.2.2, 5.4.2.5, 5.4.2.8
   D-Glucose 1-phosphate <=> D-Glucose 6-phosphate  (cytosol)
   Genes: k141_22_5 or k141_46_49 or k141_79_52 or k141_84_279 or k141_96_144

23. Alpha,alpha-trehalose-phosphate synthase (UDP-forming), EC 2.4.1.15
   D-Glucose 6-phosphate + UDPglucose => H+ + Alpha,alpha'-Trehalose 6-phosphate + UDP  (cytosol)
   Genes: k141_83_18

24. Trehalose-6-phosphate hydrolase, EC 3.2.1.122, 3.2.1.93
   H2O + Alpha,alpha'-Trehalose 6-phosphate => D-Glucose 6-phosphate + D-Glucose  (cytosol)
   Genes: k141_104_72 or k141_16_210

25. Trehalose-phosphatase, EC 3.1.3.12
   H2O + Alpha,alpha'-Trehalose 6-phosphate => Phosphate + Trehalose  (cytosol)
   Genes: k141_16_175 or k141_83_18

26. Maltose trehalose isomerase, EC 5.4.99.16
   Trehalose <=> Maltose  (cytosol)
   Genes: k141_104_72

27. Amylomaltase (maltotriose), EC 2.4.1.25
   Maltose + Maltotriose => D-Glucose + Maltotetraose  (cytosol)
   Genes: k141_84_178

28. Amylomaltase (maltotetraose), EC 2.4.1.25
   Maltose + Maltotetraose => D-Glucose + Maltopentaose  (cytosol)
   Genes: k141_84_178

29. Maltodextrin glucosidase (maltopentaose), EC 3.2.1.20, 3.2.1.74
   H2O + Maltopentaose => D-Glucose + Maltotetraose  (cytosol)
   Genes: k141_10_97 or k141_63_44

30. Maltodextrin glucosidase (maltotetraose)
   H2O + Maltotetraose => D-Glucose + Maltotriose  (cytosol)
   Genes: k141_10_97 or k141_63_43 or k141_63_44

31. Maltodextrin glucosidase (maltotriose), EC 3.2.1.20
   H2O + Maltotriose => D-Glucose + Maltose  (cytosol)
   Genes: k141_10_97 or k141_63_43 or k141_63_44 or k141_96_241

32. N-acetylmuramate 6-phosphate hydrolase, EC 4.2.1.126
   N-acetylmuramate 6-phosphate + H2O => N-Acetyl-D-glucosamine 6-phosphate + D-Lactate  (cytosol)
   Genes: k141_16_129

33. N-acetylglucosamine-6-phosphate deacetylase, EC 3.5.1.25
   N-Acetyl-D-glucosamine 6-phosphate + H2O => Acetate + D-Glucosamine 6-phosphate  (cytosol)
   Genes: k141_16_82 or k141_51_274 or k141_51_275

34. Glucosamine-6-phosphate deaminase, EC 3.5.99.6
   D-Glucosamine 6-phosphate + H2O => D-Fructose 6-phosphate + Ammonium  (cytosol)
   Genes: k141_96_298

35. N-acetylmannosamine 6-phosphate epimerase, EC 5.1.3.9
   N-Acetyl-D-mannosamine 6-phosphate <=> N-Acetyl-D-glucosamine 6-phosphate  (cytosol)

36. N-Acetylneuraminate lyase, EC 4.1.3.3
   N-Acetylneuraminate => N-Acetyl-D-mannosamine + Pyruvate  (cytosol)
   Genes: k141_40_140

37. N-acetyl-D-mannosamine kinase, EC 2.7.1.60
   N-Acetyl-D-mannosamine + ATP => N-Acetyl-D-mannosamine 6-phosphate + ADP + H+  (cytosol)
   Genes: k141_10_36 or k141_44_28

38. 2-dehydro-3-deoxy-6-phosphogalactonate aldolase, EC 4.1.2.21, 4.1.2.55
   2-Dehydro-3-deoxy-D-galactonate 6-phosphate <=> Glyceraldehyde 3-phosphate + Pyruvate  (cytosol)

39. Tagatose-bisphosphate aldolase, EC 4.1.2.40
   D-Tagatose 1,6-biphosphate <=> Dihydroxyacetone phosphate + Glyceraldehyde 3-phosphate  (cytosol)
   Genes: k141_104_39

40. Alkaline phosphatase, EC 3.1.3.1, 3.1.3.2
   Dihydroxyacetone phosphate + H2O => Dihydroxyacetone + Phosphate  (cytosol)
   Genes: k141_16_212 or k141_61_43

41. Dihydroxyacetone phosphotransferase, EC 2.7.1.121
   Dihydroxyacetone + Phosphoenolpyruvate => Dihydroxyacetone phosphate + Pyruvate  (cytosol)
   Genes: k141_51_255

42. L-fuculose 1-phosphate aldolase, EC 4.1.2.17
   L-Fuculose 1-phosphate <=> Dihydroxyacetone phosphate + L-Lactaldehyde  (cytosol)
   Genes: k141_8_17

43. Glycerol-3-phosphate dehydrogenase (NADP), EC 1.1.1.94
   Glycerol 3-phosphate + NADP+ <=> Dihydroxyacetone phosphate + H+ + NADPH  (cytosol)
   Genes: k141_84_283

44. Rhamnulose-1-phosphate aldolase, EC 4.1.2.19
   L-Rhamnulose 1-phosphate <=> Dihydroxyacetone phosphate + L-Lactaldehyde  (cytosol)
   Genes: k141_16_277 or k141_16_280

45. Methylisocitrate lyase, EC 4.1.3.30
   Methylisocitrate <=> Pyruvate + Succinate  (cytosol)

46. 3-oxoacid CoA-transferase (Succinyl-CoA: 3-methylbutanoate)
   3-Methylbutanoic acid + Succinyl-CoA <=> Isovaleryl-CoA + Succinate  (cytosol)
   Genes: k141_74_94

47. 3-Methylbutanoyl-CoA:(acceptor) 2,3-oxidoreductase, EC 1.3.8.4, 1.3.8.7, 1.3.99.10
   FAD + Isovaleryl-CoA <=> 3-Methylbut-2-enoyl-CoA + FADH2  (cytosol)

48. Propanoyl-CoA: succinate CoA-transferase, EC 2.8.3.1
   Propanoyl-CoA + Succinate => Propionate (n-C3:0) + Succinyl-CoA  (cytosol)
   Genes: k141_74_94

49. Acetate-CoA ligase (ADP-forming), EC 6.2.1.13
   ATP + CoA + Propionate (n-C3:0) => ADP + Phosphate + Propanoyl-CoA  (cytosol)
   Genes: k141_16_269

50. 2-methylcitrate synthase, EC 2.3.3.5
   H2O + Oxaloacetate + Propanoyl-CoA => 2-Methylcitrate + CoA + H+  (cytosol)
   Genes: k141_36_135

51. 2-methylcitrate dehydratase, EC 4.2.1.79
   2-Methylcitrate => Cis-2-Methylaconitate + H2O  (cytosol)

52. 2-methylisocitrate dehydratase, EC 4.2.1.99
   Cis-2-Methylaconitate + H2O <=> Methylisocitrate  (cytosol)
   Genes: k141_36_137

53. Phosphate acetyltransferase, EC 2.3.1.222, 2.3.1.8
   Phosphate + Propanoyl-CoA => CoA + Propanoyl phosphate  (cytosol)
   Genes: k141_16_174 or k141_36_52

54. Propionate kinase, EC 2.7.2.15
   ADP + Propanoyl phosphate <=> ATP + Propionate (n-C3:0)  (cytosol)
   Genes: k141_16_175

55. Methylmalonyl-CoA mutase
   Succinyl-CoA => (S)-Methylmalonyl-CoA  (cytosol)
   Genes: k141_36_166

56. Methylmalonyl-CoA decarboxylase, EC 4.1.1.41, 4.1.1.9
   H+ + (S)-Methylmalonyl-CoA => CO2 + Propanoyl-CoA  (cytosol)
   Genes: k141_104_44

57. Methylmalonyl-CoA epimerase, EC 5.1.99.1
   (R)-Methylmalonyl-CoA <=> (S)-Methylmalonyl-CoA  (cytosol)
   Genes: k141_104_45

58. Methylmalonyl-CoA mutase, EC 5.4.99.2
   Succinyl-CoA => (R)-Methylmalonyl-CoA  (cytosol)
   Genes: k141_36_166 or (k141_36_166 and k141_36_167)

59. Alcohol dehydrogenase (glycerol), EC 1.1.1.21, 1.1.1.72
   D-Glyceraldehyde + H+ + NADH <=> Glycerol + NAD+  (cytosol)
   Genes: k141_16_281 or k141_16_99 or k141_34_90 or k141_89_32

60. Glycerol kinase, EC 2.7.1.30
   ATP + Glycerol => ADP + Glycerol 3-phosphate + H+  (cytosol)
   Genes: k141_51_20 or k141_78_9

61. Glycerol-3-phosphatase, EC 3.1.3.2, 3.1.3.21
   Glycerol 3-phosphate + H2O => Glycerol + Phosphate  (cytosol)
   Genes: k141_63_36

62. Alcohol dehydrogenase (butanol), EC 1.1.1.-
   Butanol + NAD+ <=> Butanal + H+ + NADH  (cytosol)
   Genes: k141_16_281

63. Aldehyde dehydrogenase (butanal, NAD)
   Butanal + H2O + NAD+ => Butyrate (n-C4:0) + 2 H+ + NADH  (cytosol)

64. Aldehyde dehydrogenase (propanal, NADP)
   H2O + NADP+ + Propanal => 2 H+ + NADPH + Propionate (n-C3:0)  (cytosol)
   Genes: k141_51_90

65. Altronate hydrolase, EC 4.2.1.7
   D-Altronate => 2-Dehydro-3-deoxy-D-gluconate + H2O  (cytosol)
   Genes: k141_51_39

66. 2-dehydro-3-deoxygluconokinase, EC 2.7.1.178, 2.7.1.45
   2-Dehydro-3-deoxy-D-gluconate + ATP => 2-Dehydro-3-deoxy-D-gluconate 6-phosphate + ADP + H+  (cytosol)
   Genes: k141_51_41

67. L-fucose isomerase, EC 5.3.1.3
   D Arabinose <=> D-Ribulose  (cytosol)
   Genes: k141_51_22

68. L-arabinose isomerase, EC 5.3.1.4, 5.3.1.5
   L-Arabinose <=> L-Ribulose  (cytosol)
   Genes: k141_8_16

69. L-ribulokinase (L-ribulose), EC 2.7.1.16
   ATP + L-Ribulose => ADP + H+ + L-Ribulose 5-phosphate  (cytosol)
   Genes: k141_106_147 or k141_8_15

70. L-ribulose-phosphate 4-epimerase, EC 5.1.3.4
   L-Ribulose 5-phosphate <=> D-Xylulose 5-phosphate  (cytosol)
   Genes: k141_8_17 or k141_96_140

71. 3,5-cyclic-nucleotide phosphodiesterase
   Cyclic diguanosine monophosphate + H2O => 5-Phosphoguanylyl(3->5)guanosine + H+  (cytosol)
   Genes: k141_104_94 or k141_10_27 or k141_40_17 or k141_83_11 or k141_86_129

72. 2,4-dihydroxyhept-2-ene-1,7-dioic acid aldolase, EC 4.1.2.52
   2,4-Dihydroxyhept-2-enedioate => Pyruvate + Succinic semialdehyde  (cytosol)

73. 2,5-diketo-D-gluconate reductase
   2,5-diketo-D-gluconate + H+ + NADPH => 2-Dehydro-L-gulonate + NADP+  (cytosol)
   Genes: k141_40_60 or k141_64_57

74. 2-Dehydro-L-gulonate reductase to gluconate (NADH)
   2-Dehydro-L-gulonate + H+ + NADH => D-Gluconate + NAD+  (cytosol)
   Genes: k141_86_334

75. 2-Dehydro-L-gulonate reductase to gluconate (NADPH)
   2-Dehydro-L-gulonate + H+ + NADPH => D-Gluconate + NADP+  (cytosol)
   Genes: k141_86_334

76. 2-dehydro-L-gulonate reductase (NADH)
   2-Dehydro-L-gulonate + H+ + NADH => L-Idonate + NAD+  (cytosol)
   Genes: k141_86_334

77. 2-dehydro-L-gulonate reductase (NADPH)
   2-Dehydro-L-gulonate + H+ + NADPH => L-Idonate + NADP+  (cytosol)
   Genes: k141_86_334

78. 2,5-diketo-D-gluconate reductase (NADH)
   2,5-diketo-D-gluconate + H+ + NADH => 5-Dehydro-D-gluconate + NAD+  (cytosol)
   Genes: k141_86_334

79. 2,5-diketo-D-gluconate reductase (NADPH), EC 1.1.1.215
   2,5-diketo-D-gluconate + H+ + NADPH => 5-Dehydro-D-gluconate + NADP+  (cytosol)
   Genes: k141_86_334

80. Deoxyribokinase, EC 2.7.1.15
   ATP + Deoxyribose => 2-Deoxy-D-ribose 5-phosphate + ADP + H+  (cytosol)
   Genes: k141_10_362

81. Deoxyribose-phosphate aldolase, EC 4.1.2.4
   2-Deoxy-D-ribose 5-phosphate => Acetaldehyde + Glyceraldehyde 3-phosphate  (cytosol)
   Genes: k141_74_7 or k141_78_7

82. Aldehyde dehydrogenase (acetaldehyde, NADP), EC 1.2.1.-, 1.2.1.4, 1.2.1.5
   Acetaldehyde + H2O + NADP+ => Acetate + 2 H+ + NADPH  (cytosol)
   Genes: k141_40_89 or k141_51_90 or k141_8_69

83. D(-)-tartrate dehydratase, EC 4.2.1.81
   D-tartrate => H2O + Oxaloacetate  (cytosol)
   Genes: k141_84_82

84. D-fructose 1-phosphate phosphatase
   D-Fructose 1-phosphate + H2O => D-Fructose + Phosphate  (cytosol)
   Genes: k141_63_36 or k141_79_130

85. L-fucose isomerase, EC 5.3.1.3
   L-Fucose <=> L-fuculose  (cytosol)
   Genes: k141_51_22

86. L-fuculokinase, EC 2.7.1.51
   ATP + L-fuculose => ADP + L-Fuculose 1-phosphate + H+  (cytosol)

87. Beta-fructofuranosidase, EC 3.2.1.26
   H2O + Sucrose 6-phosphate => D-Fructose + D-Glucose 6-phosphate  (cytosol)
   Genes: k141_47_5

88. Galactarate dehydratase, EC 4.2.1.42
   D-Galactarate => 5-Dehydro-4-deoxy-D-glucarate + H2O  (cytosol)
   Genes: k141_51_39 or k141_63_40

89. 5-dehydro-4-deoxyglucarate aldolase, EC 4.1.2.20
   5-Dehydro-4-deoxy-D-glucarate => 2-Hydroxy-3-oxopropanoate + Pyruvate  (cytosol)

90. Hydroxypyruvate isomerase, EC 5.3.1.22
   Hydroxypyruvate <=> 2-Hydroxy-3-oxopropanoate  (cytosol)

91. Galactonate dehydratase, EC 4.2.1.140, 4.2.1.6
   D-Galactonate => 2-Dehydro-3-deoxy-D-galactonate + H2O  (cytosol)

92. 2-dehydro-3-deoxygalactonokinase, EC 2.7.1.178, 2.7.1.58
   2-Dehydro-3-deoxy-D-galactonate + ATP => 2-Dehydro-3-deoxy-D-galactonate 6-phosphate + ADP + H+  (cytosol)

93. Aldose-1-epimerase, EC 5.1.3.3
   Beta D-Galactose => D-Galactose  (periplasm)
   Genes: k141_16_29

94. A-galactosidase (melibiose), EC 3.2.1.22
   H2O + Melibiose => D-Galactose + D-Glucose  (cytosol)
   Genes: k141_10_97 or k141_64_72 or k141_74_147 or k141_79_59

95. Galactokinase, EC 2.7.1.6
   ATP + D-Galactose <=> ADP + Alpha-D-Galactose 1-phosphate + H+  (cytosol)
   Genes: k141_8_24

96. Galactitol-1-phosphate dehydrogenase, EC 1.1.1.251
   Galactitol 1-phosphate + NAD+ <=> H+ + NADH + D-Tagatose 6-phosphate  (cytosol)
   Genes: k141_16_99

97. Phosphofructokinase, EC 2.7.1.11, 2.7.1.144, 2.7.1.56
   ATP + D-Tagatose 6-phosphate => ADP + H+ + D-Tagatose 1,6-biphosphate  (cytosol)
   Genes: k141_36_128 or k141_79_124 or k141_84_54

98. Glucuronate isomerase (D-galacturonate), EC 5.3.1.12
   D-Galacturonate <=> D-Tagaturonate  (cytosol)
   Genes: k141_106_126

99. Tagaturonate reductase, EC 1.1.1.58
   D-Altronate + NAD+ <=> H+ + NADH + D-Tagaturonate  (cytosol)
   Genes: k141_106_124

100. Hydroxypyruvate reductase (NADH), EC 1.1.1.26, 1.1.1.29, 1.1.1.81
   H+ + Hydroxypyruvate + NADH => (R)-Glycerate + NAD+  (cytosol)
   Genes: k141_22_30 or k141_79_119 or k141_86_334 or k141_96_72

101. Hydroxypyruvate reductase (NADPH), EC 1.1.1.79, 1.1.1.81
   H+ + Hydroxypyruvate + NADPH => (R)-Glycerate + NADP+  (cytosol)
   Genes: k141_79_119 or k141_86_334

102. B-galactosidase, EC 3.2.1.108, 3.2.1.23
   H2O + Lactose => D-Galactose + D-Glucose  (cytosol)
   Genes: k141_104_109 or k141_16_55 or k141_66_36 or k141_73_28 or k141_86_36 or k141_96_323

103. B-galactosidase, EC 3.2.1.108, 3.2.1.23
   H2O + Lactose => D-Galactose + D-Glucose  (periplasm)
   Genes: k141_10_132 or k141_16_68 or k141_66_36

104. Lyxose isomerase, EC 5.3.1.-
   L-Lyxose => L-Xylulose  (cytosol)
   Genes: k141_16_278

105. L-xylulokinase, EC 2.7.1.53
   ATP + L-Xylulose => ADP + H+ + L-Xylulose 5-phosphate  (cytosol)

106. L-xylulose 5-phosphate 3-epimerase, EC 5.-.-.-, 5.1.3.22
   L-Xylulose 5-phosphate => L-Ribulose 5-phosphate  (cytosol)

107. Malate decarboxylating oxidoreductase (decarboxylating), EC 1.1.1.83
   D-Malate + NAD+ => CO2 + NADH + Pyruvate  (cytosol)
   Genes: k141_58_6

108. Mannonate oxidoreductase, EC 1.1.1.57
   D-Mannonate + NAD+ <=> D-Fructuronate + H+ + NADH  (cytosol)
   Genes: k141_34_16

109. Glucuronate isomerase (D-glucuronate), EC 5.3.1.12
   D-Glucuronate <=> D-Fructuronate  (cytosol)
   Genes: k141_106_126

110. 1-O-Methyl-Beta-D-glucuronidase
   H2O + 1-O-methyl-Beta-D-glucuronate => D-Glucuronate + Methanol  (cytosol)
   Genes: k141_10_317

111. Alcohol dehydrogenase (methanol), EC 1.1.1.244
   Methanol + NAD+ <=> Formaldehyde + H+ + NADH  (cytosol)
   Genes: k141_16_281 or k141_36_56

112. D-mannonate hydrolyase, EC 4.2.1.8
   D-Mannonate => 2-Dehydro-3-deoxy-D-gluconate + H2O  (cytosol)
   Genes: k141_40_88 or k141_64_19 or k141_64_53

113. 2-Oxobutanoate formate lyase, EC 2.3.1.54
   2-Oxobutanoate + CoA => Formate + Propanoyl-CoA  (cytosol)
   Genes: k141_63_82 or k141_86_126 or (k141_63_81 and k141_63_82)

114. Phosphoglycolate phosphatase, EC 3.1.3.18
   2-Phosphoglycolate + H2O => Glycolate + Phosphate  (cytosol)
   Genes: k141_12_74 or k141_46_49 or k141_51_296

115. Phosphomannomutase, EC 5.4.2.8
   D-Mannose 1-phosphate <=> D-Mannose 6-phosphate  (cytosol)
   Genes: k141_22_5 or k141_96_144

116. Mannose 6-phosphate phosphatase
   H2O + D-Mannose 6-phosphate => D-Mannose + Phosphate  (cytosol)
   Genes: k141_63_36 or k141_79_130

117. Hexokinase (D-mannose:ATP), EC 2.7.1.1, 2.7.1.7
   ATP + D-Mannose => ADP + H+ + D-Mannose 6-phosphate  (cytosol)
   Genes: k141_44_28 or k141_76_116

118. Propane-1,2-diol:NADP+ 1-oxidoreductase, EC 1.1.1
   H+ + D-Lactaldehyde + NADPH => (R)-Propane-1,2-diol + NADP+  (cytosol)
   Genes: k141_64_57

119. Phosphopentomutase, EC 5.4.2.2, 5.4.2.7
   Alpha-D-Ribose 1-phosphate <=> Alpha-D-Ribose 5-phosphate  (cytosol)
   Genes: k141_22_5 or k141_96_144

120. Ribose 5-phosphate phosphatase
   H2O + Alpha-D-Ribose 5-phosphate => Phosphate + D-Ribose  (cytosol)
   Genes: k141_63_36 or k141_79_130

121. Ribokinase, EC 2.7.1.15
   ATP + D-Ribose => ADP + H+ + Alpha-D-Ribose 5-phosphate  (cytosol)
   Genes: k141_10_362

122. L-rhamnose isomerase, EC 5.3.1.14
   L-Rhamnose <=> L-Rhamnulose  (cytosol)
   Genes: k141_16_278

123. Rhamnulokinase, EC 2.7.1.5
   ATP + L-Rhamnulose => ADP + H+ + L-Rhamnulose 1-phosphate  (cytosol)
   Genes: k141_16_277

124. Sucrose hydrolyzing enzyme, EC 2.4.1.10, 2.4.1.4, 2.4.1.9, 3.2.1.10, 3.2.1.20, 3.2.1.26, 3.2.1.48
   H2O + Sucrose => D-Fructose + D-Glucose  (cytosol)
   Genes: k141_47_5 or k141_63_44

125. UDPglucose 4-epimerase, EC 5.1.3.2
   UDPglucose <=> UDPgalactose  (cytosol)
   Genes: k141_51_133 or k141_51_188 or k141_51_213 or k141_51_230 or k141_86_130

126. UDP-D-glucuronate pyrophosphohydrolase (periplasm)
   H2O + UDP-D-glucuronate => D-Glucuronate 1-phosphate + 2 H+ + UMP  (periplasm)
   Genes: k141_10_33

127. Glucuronate 1-phosphate phosphatase (periplasm)
   D-Glucuronate 1-phosphate + H2O => D-Glucuronate + Phosphate  (periplasm)

128. Acyl-CoA dehydrogenase (pentanoyl-CoA)
   FAD + Pentanoyl-CoA <=> FADH2 + Pent-2-enoyl-CoA  (cytosol)
   Genes: k141_94_50

129. Xylose isomerase, EC 5.3.1.5
   D-Xylose <=> D-Xylulose  (cytosol)
   Genes: k141_106_146

130. Xylulokinase, EC 2.7.1.17
   ATP + D-Xylulose => ADP + H+ + D-Xylulose 5-phosphate  (cytosol)
   Genes: k141_106_147 or k141_78_9 or k141_8_15

131. Phenylacetate-CoA ligase, EC 6.2.1.30
   ATP + CoA + Phenylacetic acid => AMP + Phenylacetyl-CoA + Diphosphate  (cytosol)
   Genes: k141_51_167

132. Phenylacetyl-CoA thioesterase
   H2O + Phenylacetyl-CoA => CoA + H+ + Phenylacetic acid  (cytosol)

Subsystem: Alternate Carbon Metabolism